panmodel (Chrats-Melkonian/mi_cheese): Central Metabolism
Organism: an organism or community that the file does not name
3 reactions and 2 genes.
The model file names no subsystems; reactions are grouped by the subsystem or pathway that their identifiers have in BiGG, VMH, KEGG or MetaCyc, so a group may be only a fragment of its pathway.

- (S)-2-Acetolactate + H+ + 0.5 O2 -> CO2 + Diacetyl C4H6O2 + H2O in the cytosol. Oxidative decarboxylation of acetolacate chemical, no gene assigned.
- FAD + Glycerol 3-phosphate <-> Dihydroxyacetone phosphate + FADH2 in the cytosol. Glycerol-3-phosphate dehydrogenase (FAD) (EC 1.1.5.3, 1.1.99.5), encoded by OG261.
- CoA + Ferredoxin (oxidized form 4:2) + Pyruvate <-> Acetyl-CoA + CO2 + Ferredoxin (reduced form 4:2) + H+ in the cytosol. Pyruvate synthase, encoded by OG898.